N1-methyl-N3-aminocarboxypropyl-pseudouridine-modified rRNA biosynthesis in an organism or community that the file does not name
Subsystem of bin_134 (David-Lee86/min-com-choc), a genome-scale metabolic model of an organism or community that the file does not name. It holds 3 reactions and 1 gene.

reaction | equation | compartment | EC | gene rule | PMID
rRNA pseudouridine synthase | a uridine in 18S rRNA → a 18S rRNA pseudouridine | cytosol | - | - | -
18S rRNA (pseudouridine1191-N1)-methyltransferase | S-adenosyl-L-methionine + a 18S rRNA pseudouridine → S-adenosyl-L-homocysteine + an 18S rRNA N1-methylpseudouridine + H+ | cytosol | - | bin_134_contig336_2_208_- | -
RXN-22911 | S-adenosyl-L-methionine + an 18S rRNA N1-methylpseudouridine → S-methyl-5'-thioadenosine + an N1-methyl-N3-aminocarboxypropyl-pseudouridine in 18S rRNA + H+ | cytosol | - | - | -